Transport, extracellular in Lactobacillus helveticus DPC 4571
Subsystem of AGORA2 Lactobacillus helveticus DPC 4571, a genome-scale metabolic model of Lactobacillus helveticus DPC 4571, version 2.01. It holds 144 reactions and 102 genes.
Reactions are grouped by the subsystem they have in other AGORA2 strains.

1. 4-aminobenzoic acid transport via proton symport
   4-Aminobenzoate [extracellular] + H+ [extracellular] => 4-Aminobenzoate [cytoplasm] + H+ [cytoplasm]

2. Acetaldehyde Reversible Transport
   Acetaldehyde [extracellular] <=> Acetaldehyde [cytoplasm]

3. N-Acetyl-D-glucosamine transport via PEP:Pyr PTS, EC 2.7.1.69
   N-acetyl-D-glucosamine [extracellular] + Phosphoenolpyruvate [cytoplasm] => N-acetyl-D-glucosamine 6-phosphate(2-) [cytoplasm] + Pyruvate [cytoplasm]
   Genes: 405566.17.peg.676 and 405566.17.peg.730 and 405566.17.peg.676

4. acetate transporter
   Acetate [extracellular] <=> Acetate [cytoplasm]

5. Adenosylcobalamin transport via ABC system
   Adenosylcobalamin [extracellular] + ATP [cytoplasm] + H2O [cytoplasm] => Adenosylcobalamin [cytoplasm] + ADP [cytoplasm] + H+ [cytoplasm] + phosphate [cytoplasm]
   Genes: 405566.6.2075_59.peg or 405566.6.2076_57.peg or 405566.6.2077_58.peg or 405566.6.2085_57.peg or 405566.6.2086_57.peg or 405566.6.43_58.peg

6. L-alanyl-L-aspartate transport via ABC system
   L-alanyl-L-aspartate [extracellular] + ATP [cytoplasm] + H2O [cytoplasm] => ADP [cytoplasm] + L-alanyl-L-aspartate [cytoplasm] + H+ [cytoplasm] + phosphate [cytoplasm]
   Genes: 405566.17.peg.235 or 405566.17.peg.1487 or 405566.17.peg.1606 or 405566.17.peg.1483 or 405566.17.peg.1478 or 405566.17.peg.1480 or 405566.17.peg.1479 or 405566.17.peg.231 or 405566.17.peg.1605 or 405566.17.peg.230 or 405566.17.peg.1486 or 405566.17.peg.236 or 405566.17.peg.234 or 405566.17.peg.1484

7. L-alanyl-L-glutamine transport via ABC system
   L-alanyl-L-glutamine [extracellular] + ATP [cytoplasm] + H2O [cytoplasm] => ADP [cytoplasm] + L-alanyl-L-glutamine [cytoplasm] + H+ [cytoplasm] + phosphate [cytoplasm]
   Genes: 405566.17.peg.235 or 405566.17.peg.1487 or 405566.17.peg.1606 or 405566.17.peg.1483 or 405566.17.peg.1478 or 405566.17.peg.1480 or 405566.17.peg.1479 or 405566.17.peg.231 or 405566.17.peg.1605 or 405566.17.peg.230 or 405566.17.peg.1486 or 405566.17.peg.236 or 405566.17.peg.234 or 405566.17.peg.1484

8. L-alanyl-L-glutamate transport via ABC system
   L-alanyl-L-glutamate [extracellular] + ATP [cytoplasm] + H2O [cytoplasm] => ADP [cytoplasm] + L-alanyl-L-glutamate [cytoplasm] + H+ [cytoplasm] + phosphate [cytoplasm]
   Genes: 405566.17.peg.235 or 405566.17.peg.1487 or 405566.17.peg.1606 or 405566.17.peg.1483 or 405566.17.peg.1478 or 405566.17.peg.1480 or 405566.17.peg.1479 or 405566.17.peg.231 or 405566.17.peg.1605 or 405566.17.peg.230 or 405566.17.peg.1486 or 405566.17.peg.236 or 405566.17.peg.234 or 405566.17.peg.1484

9. L-alanylglycine transport via ABC system
   L-alanylglycine [extracellular] + ATP [cytoplasm] + H2O [cytoplasm] => ADP [cytoplasm] + L-alanylglycine [cytoplasm] + H+ [cytoplasm] + phosphate [cytoplasm]
   Genes: 405566.17.peg.235 or 405566.17.peg.1487 or 405566.17.peg.1606 or 405566.17.peg.1483 or 405566.17.peg.1478 or 405566.17.peg.1480 or 405566.17.peg.1479 or 405566.17.peg.231 or 405566.17.peg.1605 or 405566.17.peg.230 or 405566.17.peg.1486 or 405566.17.peg.236 or 405566.17.peg.234 or 405566.17.peg.1484

10. L-alanyl-L-histidine transport via ABC system
   L-alanyl-L-histidine [extracellular] + ATP [cytoplasm] + H2O [cytoplasm] => ADP [cytoplasm] + L-alanyl-L-histidine [cytoplasm] + H+ [cytoplasm] + phosphate [cytoplasm]
   Genes: 405566.17.peg.235 or 405566.17.peg.1487 or 405566.17.peg.1606 or 405566.17.peg.1483 or 405566.17.peg.1478 or 405566.17.peg.1480 or 405566.17.peg.1479 or 405566.17.peg.231 or 405566.17.peg.1605 or 405566.17.peg.230 or 405566.17.peg.1486 or 405566.17.peg.236 or 405566.17.peg.234 or 405566.17.peg.1484

11. L-alanyl-L-leucine transport via ABC system
   L-alanyl-L-leucine [extracellular] + ATP [cytoplasm] + H2O [cytoplasm] => ADP [cytoplasm] + L-alanyl-L-leucine [cytoplasm] + H+ [cytoplasm] + phosphate [cytoplasm]
   Genes: 405566.17.peg.235 or 405566.17.peg.1487 or 405566.17.peg.1606 or 405566.17.peg.1483 or 405566.17.peg.1478 or 405566.17.peg.1480 or 405566.17.peg.1479 or 405566.17.peg.231 or 405566.17.peg.1605 or 405566.17.peg.230 or 405566.17.peg.1486 or 405566.17.peg.236 or 405566.17.peg.234 or 405566.17.peg.1484

12. Transport of Alanine via Pat4
   L-alanine [extracellular] <=> L-alanine [cytoplasm]
   Genes: 405566.6.503.peg or 405566.6.2160.peg

13. L-alanyl-L-threonine transport via ABC system
   L-alanyl-L-threonine [extracellular] + ATP [cytoplasm] + H2O [cytoplasm] => ADP [cytoplasm] + L-alanyl-L-threonine [cytoplasm] + H+ [cytoplasm] + phosphate [cytoplasm]
   Genes: 405566.17.peg.235 or 405566.17.peg.1487 or 405566.17.peg.1606 or 405566.17.peg.1483 or 405566.17.peg.1478 or 405566.17.peg.1480 or 405566.17.peg.1479 or 405566.17.peg.231 or 405566.17.peg.1605 or 405566.17.peg.230 or 405566.17.peg.1486 or 405566.17.peg.236 or 405566.17.peg.234 or 405566.17.peg.1484

14. Allatoin transport in via proton symport
   Allantoin [extracellular] + H+ [extracellular] <=> Allantoin [cytoplasm] + H+ [cytoplasm]
   Genes: 405566.17.peg.2125

15. arbutin transport via PEP:Pyr PTS
   Arbutin [extracellular] + Phosphoenolpyruvate [cytoplasm] => Arbutin 6-phosphate [cytoplasm] + Pyruvate [cytoplasm]
   Genes: (405566.17.peg.502 or 405566.17.peg.812) and 405566.17.peg.730 and (405566.17.peg.502 or 405566.17.peg.812) and (405566.17.peg.502 or 405566.17.peg.812)

16. L-arabinose transport via ABC system, EC 3.6.3.17
   L-arabinose [extracellular] + ATP [cytoplasm] + H2O [cytoplasm] => ADP [cytoplasm] + L-arabinose [cytoplasm] + H+ [cytoplasm] + phosphate [cytoplasm]
   Genes: 405566.17.peg.2137

17. L-arginine transport via ABC system, EC 3.6.3.21
   L-arginine [extracellular] + ATP [cytoplasm] + H2O [cytoplasm] => ADP [cytoplasm] + L-arginine [cytoplasm] + H+ [cytoplasm] + phosphate [cytoplasm]
   Genes: 405566.6.148_30.peg

18. L-asparagine reversible transport via proton symport
   L-asparagine [extracellular] + H+ [extracellular] <=> L-asparagine [cytoplasm] + H+ [cytoplasm]

19. L-aspartate reversible transport via proton symport
   L-aspartate [extracellular] + H+ [extracellular] <=> L-aspartate [cytoplasm] + H+ [cytoplasm]

20. Biotin transport via ABC system
   ATP [cytoplasm] + Biotin [extracellular] + H2O [cytoplasm] => ADP [cytoplasm] + Biotin [cytoplasm] + H+ [cytoplasm] + phosphate [cytoplasm]
   Genes: 405566.6.2035_16.peg

21. Benzamide transport via proton symport
   Benzamide [extracellular] + H+ [extracellular] <=> Benzamide [cytoplasm] + H+ [cytoplasm]

22. beta-glucuronidase reaction product export Benzoate
   benzoate [cytoplasm] => benzoate [extracellular]

23. Calcium transport via proton antiport, irreversible
   calcium(2+) [extracellular] + H+ [cytoplasm] => calcium(2+) [cytoplasm] + H+ [extracellular]

24. cadmium transport out via ABC system, EC 3.6.3.3, 3.6.3.46
   ATP [cytoplasm] + Cadmium [cytoplasm] + H2O [cytoplasm] => ADP [cytoplasm] + Cadmium [extracellular] + H+ [cytoplasm] + phosphate [cytoplasm]
   Genes: 405566.17.peg.2087 or 405566.17.peg.2249 or 405566.17.peg.2210

25. cadmium transport out via antiport, reversible
   Cadmium [cytoplasm] + H+ [extracellular] + potassium [extracellular] <=> Cadmium [extracellular] + H+ [cytoplasm] + potassium [cytoplasm]
   Genes: 405566.17.peg.373

26. potassium transport via uniport reversible (facilitated diffusion)
   potassium [extracellular] <=> potassium [cytoplasm]

27. potassium proton antiporter irreversible
   H+ [extracellular] + potassium [cytoplasm] => H+ [cytoplasm] + potassium [extracellular]
   Genes: 405566.17.peg.1163

28. Zinc transport out via antiport
   H+ [extracellular] + potassium [extracellular] + Zinc [cytoplasm] <=> H+ [cytoplasm] + potassium [cytoplasm] + Zinc [extracellular]
   Genes: 405566.17.peg.373

29. zinc transport via ABC system, EC 3.6.3.5
   ATP [cytoplasm] + H2O [cytoplasm] + Zinc [extracellular] => ADP [cytoplasm] + H+ [cytoplasm] + phosphate [cytoplasm] + Zinc [cytoplasm]
   Genes: 405566.17.peg.1969 and (405566.17.peg.1970 or 405566.17.peg.1850) and 405566.17.peg.1968

30. cellobiose transport via PEPPyr PTS
   cellobiose [extracellular] + Phosphoenolpyruvate [cytoplasm] => 6-Phospho-beta-D-glucosyl-(1,4)-D-glucose [cytoplasm] + Pyruvate [cytoplasm]
   Genes: 405566.17.peg.995 or 405566.17.peg.993

31. L-cysteinylglycine transport via ABC system
   ATP [cytoplasm] + L-cysteinylglycine [extracellular] + H2O [cytoplasm] => ADP [cytoplasm] + L-cysteinylglycine [cytoplasm] + H+ [cytoplasm] + phosphate [cytoplasm]
   Genes: 405566.17.peg.235 or 405566.17.peg.1487 or 405566.17.peg.1606 or 405566.17.peg.1483 or 405566.17.peg.1478 or 405566.17.peg.1480 or 405566.17.peg.1479 or 405566.17.peg.231 or 405566.17.peg.1605 or 405566.17.peg.230 or 405566.17.peg.1486 or 405566.17.peg.236 or 405566.17.peg.234 or 405566.17.peg.1484

32. citrate transport in via proton symport
   Citrate [extracellular] + H+ [extracellular] => Citrate [cytoplasm] + H+ [cytoplasm]

33. CO2 Transporter via Diffusion
   CO2 [extracellular] <=> CO2 [cytoplasm]

34. cobalt transport in/out via permease (no H+)
   Co2+ [cytoplasm] <=> Co2+ [extracellular]

35. cytosine transport in via proton symport
   cytosine [extracellular] + H+ [extracellular] => cytosine [cytoplasm] + H+ [cytoplasm]
   Genes: 405566.17.peg.2125

36. L-cysteine reversible transport via proton symport
   L-cysteine [extracellular] + H+ [extracellular] <=> L-cysteine [cytoplasm] + H+ [cytoplasm]

37. D-Alanine Transport via Proton Symport
   D-alanine [extracellular] + H+ [extracellular] <=> D-alanine [cytoplasm] + H+ [cytoplasm]
   Genes: 405566.17.peg.513 or 405566.17.peg.2182 or 405566.17.peg.513 or 405566.17.peg.2182

38. Dextrin uptake via ABC transporter
   ATP [cytoplasm] + Dextrin [extracellular] + H2O [cytoplasm] => ADP [cytoplasm] + Dextrin [cytoplasm] + H+ [cytoplasm] + phosphate [cytoplasm]

39. d_Serine transport via proton symport
   H+ [extracellular] + D-serine [extracellular] <=> H+ [cytoplasm] + D-serine [cytoplasm]
   Genes: 405566.17.peg.513 or 405566.17.peg.2182

40. D-Lactate Transport via Proton Symport
   H+ [extracellular] + D-lactate [extracellular] <=> H+ [cytoplasm] + D-lactate [cytoplasm]

41. ethanol reversible transport via proton symport
   Ethanol [extracellular] + H+ [extracellular] <=> Ethanol [cytoplasm] + H+ [cytoplasm]

42. iron (II) transport via ABC system
   ATP [cytoplasm] + Fe2+ [extracellular] + H2O [cytoplasm] => ADP [cytoplasm] + Fe2+ [cytoplasm] + H+ [cytoplasm] + phosphate [cytoplasm]

43. iron (III) transport via ABC system, EC 3.6.3.30
   ATP [cytoplasm] + Fe3+ [extracellular] + H2O [cytoplasm] => ADP [cytoplasm] + Fe3+ [cytoplasm] + H+ [cytoplasm] + phosphate [cytoplasm]

44. D-fructose transport via PEP:Pyr PTS
   D-Fructose [extracellular] + Phosphoenolpyruvate [cytoplasm] => D-Fructose 1-phosphate [cytoplasm] + Pyruvate [cytoplasm]
   Genes: 405566.17.peg.730 and 405566.17.peg.1972 and 405566.17.peg.1972 and 405566.17.peg.1972

45. Galactitol transport via PEP:Pyr PTS
   galactitol [extracellular] + Phosphoenolpyruvate [cytoplasm] => Galactitol 1-phosphate [cytoplasm] + Pyruvate [cytoplasm]
   Genes: 405566.17.peg.730

46. D-galactose transport via ABC system, EC 3.6.3.17
   ATP [cytoplasm] + D-Galactose [extracellular] + H2O [cytoplasm] => ADP [cytoplasm] + D-Galactose [cytoplasm] + H+ [cytoplasm] + phosphate [cytoplasm]

47. Galactose Transport (Uniport)
   D-Galactose [extracellular] <=> D-Galactose [cytoplasm]

48. D-glucosamine transport via PEP:Pyr PTS
   D-Glucosamine [extracellular] + Phosphoenolpyruvate [cytoplasm] => D-Glucosamine 6-phosphate [cytoplasm] + Pyruvate [cytoplasm]
   Genes: 405566.17.peg.730

49. D-glucose transport via ABC system, EC 3.6.3.17
   ATP [cytoplasm] + D-glucose [extracellular] + H2O [cytoplasm] => ADP [cytoplasm] + D-glucose [cytoplasm] + H+ [cytoplasm] + phosphate [cytoplasm]
   Genes: 405566.17.peg.2137

50. D-glucose transport via PEP:Pyr PTS
   D-glucose [extracellular] + Phosphoenolpyruvate [cytoplasm] => D-Glucose 6-phosphate [cytoplasm] + Pyruvate [cytoplasm]
   Genes: 405566.17.peg.730 or (405566.17.peg.668 and 405566.17.peg.668)

51. L-glutamate transport via proton symport, reversible
   L-glutamate [extracellular] + H+ [extracellular] <=> L-glutamate [cytoplasm] + H+ [cytoplasm]

52. Glycyl-L-asparagine transport via ABC system
   ATP [cytoplasm] + Glycyl-L-asparagine [extracellular] + H2O [cytoplasm] => ADP [cytoplasm] + Glycyl-L-asparagine [cytoplasm] + H+ [cytoplasm] + phosphate [cytoplasm]
   Genes: 405566.17.peg.235 or 405566.17.peg.1487 or 405566.17.peg.1606 or 405566.17.peg.1483 or 405566.17.peg.1478 or 405566.17.peg.1480 or 405566.17.peg.1479 or 405566.17.peg.231 or 405566.17.peg.1605 or 405566.17.peg.230 or 405566.17.peg.1486 or 405566.17.peg.236 or 405566.17.peg.234 or 405566.17.peg.1484

53. Glycyl-L-aspartate transport via ABC system
   ATP [cytoplasm] + Glycyl-L-aspartate [extracellular] + H2O [cytoplasm] => ADP [cytoplasm] + Glycyl-L-aspartate [cytoplasm] + H+ [cytoplasm] + phosphate [cytoplasm]
   Genes: 405566.17.peg.235 or 405566.17.peg.1487 or 405566.17.peg.1606 or 405566.17.peg.1483 or 405566.17.peg.1478 or 405566.17.peg.1480 or 405566.17.peg.1479 or 405566.17.peg.231 or 405566.17.peg.1605 or 405566.17.peg.230 or 405566.17.peg.1486 or 405566.17.peg.236 or 405566.17.peg.234 or 405566.17.peg.1484

54. sn-Glycerol 3-phosphate transport via ABC system, EC 3.6.3.20
   ATP [cytoplasm] + Glycerol 3-phosphate [extracellular] + H2O [cytoplasm] => ADP [cytoplasm] + Glycerol 3-phosphate [cytoplasm] + H+ [cytoplasm] + phosphate [cytoplasm]
   Genes: 405566.17.peg.1866 or 405566.17.peg.637 or 405566.17.peg.1882 or 405566.17.peg.1864 or 405566.17.peg.1868

55. Gly-Cys ABC transporter
   ATP [cytoplasm] + Gly-Cys [extracellular] + H2O [cytoplasm] => ADP [cytoplasm] + Gly-Cys [cytoplasm] + H+ [cytoplasm] + phosphate [cytoplasm]
   Genes: 405566.17.peg.235 or 405566.17.peg.1487 or 405566.17.peg.1606 or 405566.17.peg.1483 or 405566.17.peg.1478 or 405566.17.peg.1480 or 405566.17.peg.1479 or 405566.17.peg.231 or 405566.17.peg.1605 or 405566.17.peg.230 or 405566.17.peg.1486 or 405566.17.peg.236 or 405566.17.peg.234 or 405566.17.peg.1484

56. Glycerol Transport via Channel
   Glycerol [cytoplasm] <=> Glycerol [extracellular]
   Genes: 405566.17.peg.1780

57. Glycyl-L-glutamine transport via ABC system
   ATP [cytoplasm] + Glycyl-L-glutamine [extracellular] + H2O [cytoplasm] => ADP [cytoplasm] + Glycyl-L-glutamine [cytoplasm] + H+ [cytoplasm] + phosphate [cytoplasm]
   Genes: 405566.17.peg.235 or 405566.17.peg.1487 or 405566.17.peg.1606 or 405566.17.peg.1483 or 405566.17.peg.1478 or 405566.17.peg.1480 or 405566.17.peg.1479 or 405566.17.peg.231 or 405566.17.peg.1605 or 405566.17.peg.230 or 405566.17.peg.1486 or 405566.17.peg.236 or 405566.17.peg.234 or 405566.17.peg.1484

58. Glycyl-L-glutamate transport via ABC system
   ATP [cytoplasm] + Glycyl-L-glutamate [extracellular] + H2O [cytoplasm] => ADP [cytoplasm] + Glycyl-L-glutamate [cytoplasm] + H+ [cytoplasm] + phosphate [cytoplasm]
   Genes: 405566.17.peg.235 or 405566.17.peg.1487 or 405566.17.peg.1606 or 405566.17.peg.1483 or 405566.17.peg.1478 or 405566.17.peg.1480 or 405566.17.peg.1479 or 405566.17.peg.231 or 405566.17.peg.1605 or 405566.17.peg.230 or 405566.17.peg.1486 or 405566.17.peg.236 or 405566.17.peg.234 or 405566.17.peg.1484

59. Transport of Glycylleucine by the Apical Pept1 Amino Acid Transporters
   Glycylleucine [extracellular] + H+ [extracellular] => Glycylleucine [cytoplasm] + H+ [cytoplasm]
   Genes: 405566.17.peg.235 or 405566.17.peg.1487 or 405566.17.peg.1606 or 405566.17.peg.1483 or 405566.17.peg.1478 or 405566.17.peg.1480 or 405566.17.peg.1479 or 405566.17.peg.231 or 405566.17.peg.1605 or 405566.17.peg.230 or 405566.17.peg.1486 or 405566.17.peg.236 or 405566.17.peg.234 or 405566.17.peg.1484

60. Glycyl-L-methionine transport via ABC system
   ATP [cytoplasm] + Glycyl-L-methionine [extracellular] + H2O [cytoplasm] => ADP [cytoplasm] + Glycyl-L-methionine [cytoplasm] + H+ [cytoplasm] + phosphate [cytoplasm]
   Genes: 405566.17.peg.235 or 405566.17.peg.1487 or 405566.17.peg.1606 or 405566.17.peg.1483 or 405566.17.peg.1478 or 405566.17.peg.1480 or 405566.17.peg.1479 or 405566.17.peg.231 or 405566.17.peg.1605 or 405566.17.peg.230 or 405566.17.peg.1486 or 405566.17.peg.236 or 405566.17.peg.234 or 405566.17.peg.1484

61. Glycyl-L-phenylalanine transport via ABC system
   ATP [cytoplasm] + Glycylphenylalanine [extracellular] + H2O [cytoplasm] => ADP [cytoplasm] + Glycylphenylalanine [cytoplasm] + H+ [cytoplasm] + phosphate [cytoplasm]
   Genes: 405566.17.peg.235 or 405566.17.peg.1487 or 405566.17.peg.1606 or 405566.17.peg.1483 or 405566.17.peg.1478 or 405566.17.peg.1480 or 405566.17.peg.1479 or 405566.17.peg.231 or 405566.17.peg.1605 or 405566.17.peg.230 or 405566.17.peg.1486 or 405566.17.peg.236 or 405566.17.peg.234 or 405566.17.peg.1484

62. Glycyl-L-proline transport via ABC system
   ATP [cytoplasm] + Glycylproline [extracellular] + H2O [cytoplasm] => ADP [cytoplasm] + Glycylproline [cytoplasm] + H+ [cytoplasm] + phosphate [cytoplasm]
   Genes: 405566.17.peg.235 or 405566.17.peg.1487 or 405566.17.peg.1606 or 405566.17.peg.1483 or 405566.17.peg.1478 or 405566.17.peg.1480 or 405566.17.peg.1479 or 405566.17.peg.231 or 405566.17.peg.1605 or 405566.17.peg.230 or 405566.17.peg.1486 or 405566.17.peg.236 or 405566.17.peg.234 or 405566.17.peg.1484

63. Glycyl-L-tyrosine transport via ABC system
   ATP [cytoplasm] + Glycyl-L-tyrosine [extracellular] + H2O [cytoplasm] => ADP [cytoplasm] + Glycyl-L-tyrosine [cytoplasm] + H+ [cytoplasm] + phosphate [cytoplasm]
   Genes: 405566.17.peg.235 or 405566.17.peg.1487 or 405566.17.peg.1606 or 405566.17.peg.1483 or 405566.17.peg.1478 or 405566.17.peg.1480 or 405566.17.peg.1479 or 405566.17.peg.231 or 405566.17.peg.1605 or 405566.17.peg.230 or 405566.17.peg.1486 or 405566.17.peg.236 or 405566.17.peg.234 or 405566.17.peg.1484

64. Glycine Reversible Transport via Proton Symport
   Glycine [extracellular] + H+ [extracellular] <=> Glycine [cytoplasm] + H+ [cytoplasm]
   Genes: 405566.6.2160_7.peg or 405566.6.503_7.peg

65. H2O Transport via Diffusion
   H2O [extracellular] <=> H2O [cytoplasm]

66. Mercury (Hg+2) ABC transporter
   ATP [cytoplasm] + H2O [cytoplasm] + Hg2+ [cytoplasm] => ADP [cytoplasm] + H+ [cytoplasm] + Hg2+ [extracellular] + phosphate [cytoplasm]
   Genes: 405566.17.peg.2087 or 405566.17.peg.2249 or 405566.17.peg.2210

67. Hydroxymethylpyrimidine transport via ABC
   4-Amino-5-hydroxymethyl-2-methylpyrimidine [extracellular] + ATP [cytoplasm] + H2O [cytoplasm] => 4-Amino-5-hydroxymethyl-2-methylpyrimidine [cytoplasm] + ADP [cytoplasm] + H+ [cytoplasm] + phosphate [cytoplasm]
   Genes: 405566.6.109_28.peg or 405566.6.110_29.peg or 405566.6.613_26.peg

68. Hypoxanthine Transport
   Hypoxanthine [extracellular] <=> Hypoxanthine [cytoplasm]
   Genes: 405566.17.peg.2238 or 405566.17.peg.2231 or 405566.17.peg.2244

69. L-isoleucine reversible transport via proton symport
   H+ [extracellular] + L-isoleucine [extracellular] <=> H+ [cytoplasm] + L-isoleucine [cytoplasm]
   Genes: 405566.17.peg.1271

70. Transport of L-Isoleucine  via Sodium Symport
   L-isoleucine [extracellular] + Sodium [extracellular] => L-isoleucine [cytoplasm] + Sodium [cytoplasm]
   Genes: 405566.6.1252_27.peg

71. Lactulose transport via proton symport
   H+ [extracellular] + Lactulose [extracellular] <=> H+ [cytoplasm] + Lactulose [cytoplasm]

72. lactose transport via ABC system (import)
   ATP [cytoplasm] + H2O [cytoplasm] + Lactose [extracellular] => ADP [cytoplasm] + H+ [cytoplasm] + Lactose [cytoplasm] + phosphate [cytoplasm]

73. L-leucine reversible transport via proton symport
   H+ [extracellular] + L-leucine [extracellular] <=> H+ [cytoplasm] + L-leucine [cytoplasm]
   Genes: 405566.17.peg.1271

74. Transport of L-Leucine via Sodium Symport
   L-leucine [extracellular] + Sodium [extracellular] => L-leucine [cytoplasm] + Sodium [cytoplasm]
   Genes: 405566.6.1252_27.peg

75. L-lysine reversible transport via proton symport
   H+ [extracellular] + L-lysine [extracellular] <=> H+ [cytoplasm] + L-lysine [cytoplasm]
   Genes: 405566.6.129_28.peg or 405566.6.130_27.peg

76. L-Lactate Reversible Transport via Proton Symport
   H+ [extracellular] + L-lactate [extracellular] <=> H+ [cytoplasm] + L-lactate [cytoplasm]

77. maltohexaose transport via ABC system
   ATP [cytoplasm] + H2O [cytoplasm] + Maltohexaose [extracellular] => ADP [cytoplasm] + H+ [cytoplasm] + Maltohexaose [cytoplasm] + phosphate [cytoplasm]
   Genes: 405566.17.peg.2136 or 405566.17.peg.2135 or 405566.17.peg.2134

78. Maltotriose transport via ABC system, EC 3.6.3
   ATP [cytoplasm] + H2O [cytoplasm] + maltotriose [extracellular] => ADP [cytoplasm] + H+ [cytoplasm] + maltotriose [cytoplasm] + phosphate [cytoplasm]
   Genes: 405566.17.peg.2135 and 405566.17.peg.2136 and 405566.17.peg.2134

79. maltose transport via ABC system, EC 3.6.3.19
   ATP [cytoplasm] + H2O [cytoplasm] + Maltose [extracellular] => ADP [cytoplasm] + H+ [cytoplasm] + Maltose [cytoplasm] + phosphate [cytoplasm]
   Genes: (405566.17.peg.2135 and 405566.17.peg.2136 and 405566.17.peg.2134) or 405566.17.peg.2137

80. maltose transport via PEP:Pyr PTS
   Maltose [extracellular] + Phosphoenolpyruvate [cytoplasm] => Maltose 6-phosphate [cytoplasm] + Pyruvate [cytoplasm]
   Genes: 405566.17.peg.730 and 405566.17.peg.668 and 405566.17.peg.668

81. mannotriose transport via ABC transporter
   ATP [cytoplasm] + H2O [cytoplasm] + mannotriose (beta-1,4) [extracellular] => ADP [cytoplasm] + H+ [cytoplasm] + mannotriose (beta-1,4) [cytoplasm] + phosphate [cytoplasm]

82. D-mannose transport via PEP:Pyr PTS
   D-Mannose [extracellular] + Phosphoenolpyruvate [cytoplasm] => D-Mannose 6-phosphate [cytoplasm] + Pyruvate [cytoplasm]
   Genes: 405566.17.peg.508 or (405566.17.peg.506 and 405566.17.peg.730 and 405566.17.peg.507 and 405566.17.peg.506)

83. L-methionyl-L-alanine transport via ABC system
   ATP [cytoplasm] + H2O [cytoplasm] + L-methionyl-L-alanine [extracellular] => ADP [cytoplasm] + H+ [cytoplasm] + L-methionyl-L-alanine [cytoplasm] + phosphate [cytoplasm]
   Genes: 405566.17.peg.235 or 405566.17.peg.1487 or 405566.17.peg.1606 or 405566.17.peg.1483 or 405566.17.peg.1478 or 405566.17.peg.1480 or 405566.17.peg.1479 or 405566.17.peg.231 or 405566.17.peg.1605 or 405566.17.peg.230 or 405566.17.peg.1486 or 405566.17.peg.236 or 405566.17.peg.234 or 405566.17.peg.1484

84. D-methionine transport via ABC system
   ATP [cytoplasm] + H2O [cytoplasm] + D-Methionine [extracellular] => ADP [cytoplasm] + H+ [cytoplasm] + D-Methionine [cytoplasm] + phosphate [cytoplasm]
   Genes: 405566.17.peg.1017 and 405566.17.peg.1019

85. L-methionine S-oxide transport via ABC system
   ATP [cytoplasm] + H2O [cytoplasm] + L-Methionine Sulfoxide [extracellular] => ADP [cytoplasm] + H+ [cytoplasm] + L-Methionine Sulfoxide [cytoplasm] + phosphate [cytoplasm]
   Genes: 405566.17.peg.1017 and 405566.17.peg.1019

86. L-methionine R-oxide transport via ABC system
   ATP [cytoplasm] + H2O [cytoplasm] + L-methionine-R-sulfoxide [extracellular] => ADP [cytoplasm] + H+ [cytoplasm] + L-methionine-R-sulfoxide [cytoplasm] + phosphate [cytoplasm]
   Genes: 405566.17.peg.1017 and 405566.17.peg.1019

87. L-methionine transport via ABC system
   ATP [cytoplasm] + H2O [cytoplasm] + L-methionine [extracellular] => ADP [cytoplasm] + H+ [cytoplasm] + L-methionine [cytoplasm] + phosphate [cytoplasm]
   Genes: 405566.6.1001_25.peg or 405566.6.1002_23.peg or 405566.6.1003_24.peg or 405566.6.1043_28.peg or 405566.6.1044_27.peg or 405566.6.1045_26.peg

88. magnesium transport via ABC system, EC 3.6.3.2
   ATP [cytoplasm] + H2O [cytoplasm] + magnesium [extracellular] => ADP [cytoplasm] + H+ [cytoplasm] + magnesium [cytoplasm] + phosphate [cytoplasm]

89. Menaquinone Secretion/ Uptake (Menaquinone 8)
   Menaquinone 8 [cytoplasm] <=> Menaquinone 8 [extracellular]

90. mannitol transport via PEP:Pyr PTS
   D-Mannitol [extracellular] + Phosphoenolpyruvate [cytoplasm] => D-Mannitol 1-phosphate [cytoplasm] + Pyruvate [cytoplasm]
   Genes: 405566.17.peg.730

91. manganese transport in via proton symport
   H+ [extracellular] + Mn2+ [extracellular] => H+ [cytoplasm] + Mn2+ [cytoplasm]

92. Transport of Thf, Extracellular
   5-Methyltetrahydrofolate [cytoplasm] => 5-Methyltetrahydrofolate [extracellular]

93. Nicotinic acid transport by proton symport reversible
   H+ [cytoplasm] + Nicotinate [cytoplasm] <=> H+ [extracellular] + Nicotinate [extracellular]

94. Sodium Proton Antiporter (H:Na Is 1:1)
   H+ [extracellular] + Sodium [cytoplasm] <=> H+ [cytoplasm] + Sodium [extracellular]
   Genes: 405566.17.peg.2212 or 405566.17.peg.1132 or 405566.17.peg.2212 or 405566.17.peg.1132

95. Nicotinamide transport by proton symport reversible
   H+ [cytoplasm] + Nicotinamide [cytoplasm] <=> H+ [extracellular] + Nicotinamide [extracellular]

96. Transport of Ammonium ion, EC 3.2.1.18
   Ammonium [extracellular] <=> Ammonium [cytoplasm]

97. O2 Transport (Diffusion)
   O2 [extracellular] <=> O2 [cytoplasm]

98. Lead (Pb+2) ABC transporter
   ATP [cytoplasm] + H2O [cytoplasm] + Lead [cytoplasm] => ADP [cytoplasm] + H+ [cytoplasm] + Lead [extracellular] + phosphate [cytoplasm]
   Genes: 405566.17.peg.2087 or 405566.17.peg.2249 or 405566.17.peg.2210

99. L-phenylalanine reversible transport via proton symport
   H+ [extracellular] + L-phenylalanine [extracellular] <=> H+ [cytoplasm] + L-phenylalanine [cytoplasm]

100. phosphate transport via ABC system, EC 3.6.3.27
   ATP [cytoplasm] + H2O [cytoplasm] + phosphate [extracellular] => ADP [cytoplasm] + H+ [cytoplasm] + 2 phosphate [cytoplasm]
   Genes: (405566.17.peg.414 or 405566.17.peg.413) and 405566.17.peg.411 and 405566.17.peg.412 and 405566.17.peg.410

101. Pantothenate transport via ECF transporter
   ATP [cytoplasm] + H2O [cytoplasm] + (R)-Pantothenate [extracellular] => ADP [cytoplasm] + H+ [cytoplasm] + phosphate [cytoplasm] + (R)-Pantothenate [cytoplasm]
   Genes: 405566.6.2203.peg

102. L-Proline Reversible Transport via Proton Symport
   H+ [extracellular] + L-proline [extracellular] <=> H+ [cytoplasm] + L-proline [cytoplasm]

103. Putrescine-ABC transport, EC 3.6.3.31
   ATP [cytoplasm] + H2O [cytoplasm] + Putrescine [extracellular] => ADP [cytoplasm] + H+ [cytoplasm] + phosphate [cytoplasm] + Putrescine [cytoplasm]
   Genes: 405566.17.peg.797 and 405566.17.peg.799 and 405566.17.peg.798 and 405566.17.peg.800

104. Transport of Pyridoxamine via Diffusion
   Pyridoxamine [extracellular] <=> Pyridoxamine [cytoplasm]

105. Pyridoxine transport via ECF transporter
   ATP [cytoplasm] + H2O [cytoplasm] + Pyridoxine [extracellular] => ADP [cytoplasm] + H+ [cytoplasm] + phosphate [cytoplasm] + Pyridoxine [cytoplasm]
   Genes: 405566.6.1156_19.peg

106. Transport of Pyridoxine via Diffusion
   Pyridoxine [extracellular] <=> Pyridoxine [cytoplasm]

107. Transport of Pyridoxal
   Pyridoxal [extracellular] <=> Pyridoxal [cytoplasm]

108. Ubiquinone-8 uptake via ABC transporter
   ATP [cytoplasm] + H2O [cytoplasm] + Ubiquinone-8 [extracellular] => ADP [cytoplasm] + H+ [cytoplasm] + phosphate [cytoplasm] + Ubiquinone-8 [cytoplasm]

109. riboflavin transport in via proton symport reversible
   H+ [extracellular] + Riboflavin [extracellular] <=> H+ [cytoplasm] + Riboflavin [cytoplasm]

110. Riboflavin Transport (ATP Dependent)
   ATP [cytoplasm] + H2O [cytoplasm] + Riboflavin [extracellular] => ADP [cytoplasm] + H+ [cytoplasm] + phosphate [cytoplasm] + Riboflavin [cytoplasm]
   Genes: 405566.6.1103.peg

111. salicin transport via PEP:Pyr PTS
   Phosphoenolpyruvate [cytoplasm] + Salicin [extracellular] => Pyruvate [cytoplasm] + Salicin 6-phosphate [cytoplasm]
   Genes: (405566.17.peg.502 or 405566.17.peg.812) and 405566.17.peg.730 and (405566.17.peg.502 or 405566.17.peg.812) and (405566.17.peg.502 or 405566.17.peg.812)

112. D sorbitol transport via PEPPyr PTS
   Phosphoenolpyruvate [cytoplasm] + D-glucitol [extracellular] => Pyruvate [cytoplasm] + D-Sorbitol 6-phosphate [cytoplasm]
   Genes: 405566.17.peg.730 and (405566.17.peg.746 or 405566.17.peg.745)

113. L-serine reversible transport via proton symport
   H+ [extracellular] + L-serine [extracellular] <=> H+ [cytoplasm] + L-serine [cytoplasm]
   Genes: 405566.17.peg.513 or 405566.17.peg.2182

114. Siroheme transport via ABC system
   ATP [cytoplasm] + H2O [cytoplasm] + Siroheme [extracellular] => ADP [cytoplasm] + H+ [cytoplasm] + phosphate [cytoplasm] + Siroheme [cytoplasm]

115. sulfate transport in via proton symport
   H+ [extracellular] + sulfate [extracellular] <=> H+ [cytoplasm] + sulfate [cytoplasm]

116. spermidine transport via ABC system, EC 3.6.3.31
   ATP [cytoplasm] + H2O [cytoplasm] + Spermidine [extracellular] => ADP [cytoplasm] + H+ [cytoplasm] + phosphate [cytoplasm] + Spermidine [cytoplasm]
   Genes: 405566.17.peg.797 and 405566.17.peg.799 and 405566.17.peg.798 and 405566.17.peg.800

117. stachyose transport via ABC system (import)
   ATP [cytoplasm] + H2O [cytoplasm] + Stachyose [extracellular] => ADP [cytoplasm] + H+ [cytoplasm] + phosphate [cytoplasm] + Stachyose [cytoplasm]

118. succinate transport via proton symport
   H+ [extracellular] + Succinate [extracellular] <=> H+ [cytoplasm] + Succinate [cytoplasm]

119. sucrose transport via PEP:Pyr PTS, EC 2.7.1.69
   Phosphoenolpyruvate [cytoplasm] + Sucrose [extracellular] => Pyruvate [cytoplasm] + Sucrose 6-phosphate [cytoplasm]
   Genes: 405566.17.peg.730 and 405566.17.peg.444 and 405566.17.peg.444

120. D-Tagatose transport via ABC system
   ATP [cytoplasm] + H2O [cytoplasm] + D-tagatose [extracellular] => ADP [cytoplasm] + H+ [cytoplasm] + phosphate [cytoplasm] + D-tagatose [cytoplasm]

121. Tetrahydrofolate secretion
   5,6,7,8-Tetrahydrofolate [cytoplasm] => 5,6,7,8-Tetrahydrofolate [extracellular]

122. Thiamine Transport in via Proton Antiport
   H+ [cytoplasm] + Thiamin [extracellular] <=> H+ [extracellular] + Thiamin [cytoplasm]
   Genes: 405566.17.peg.2125

123. L-threonine reversible transport via proton symport
   H+ [extracellular] + L-threonine [extracellular] <=> H+ [cytoplasm] + L-threonine [cytoplasm]

124. trehalose transport via PEP:Pyr PTS, EC 2.7.1.69
   Phosphoenolpyruvate [cytoplasm] + Trehalose [extracellular] => Pyruvate [cytoplasm] + alpha,alpha-Trehalose 6-phosphate [cytoplasm]
   Genes: 405566.17.peg.730

125. L-tryptophan reversible transport via proton symport
   H+ [extracellular] + L-tryptophan [extracellular] <=> H+ [cytoplasm] + L-tryptophan [cytoplasm]

126. L-tyrosine reversible transport via proton symport
   H+ [extracellular] + L-tyrosine [extracellular] <=> H+ [cytoplasm] + L-tyrosine [cytoplasm]

127. uracil transport in via proton symport
   H+ [extracellular] + uracil [extracellular] => H+ [cytoplasm] + uracil [cytoplasm]
   Genes: 405566.17.peg.611 or 405566.17.peg.2125

128. L-valine reversible transport via proton symport
   H+ [extracellular] + L-valine [extracellular] <=> H+ [cytoplasm] + L-valine [cytoplasm]
   Genes: 405566.17.peg.1271

129. L-Valine Transport in via Sodium Symport
   Sodium [extracellular] + L-valine [extracellular] => Sodium [cytoplasm] + L-valine [cytoplasm]
   Genes: 405566.6.1252_27.peg

130. xanthine transport in via proton symport
   H+ [extracellular] + Xanthine [extracellular] <=> H+ [cytoplasm] + Xanthine [cytoplasm]
   Genes: 405566.6.261.peg

131. Major Facilitator(MFS) TCDB:2.A.1.14.6
   Chloride [extracellular] <=> Chloride [cytoplasm]

132. 7-Aminoclonazepam transport, reversible, hypothetical reaction
   7-Aminoclonazepam [extracellular] <=> 7-Aminoclonazepam [cytoplasm]

133. 7-Amino Nitrozepam transport, reversible, hypothetical reaction
   7-Amino Nitrozepam [extracellular] <=> 7-Amino Nitrozepam [cytoplasm]

134. Chloramphenicol transport, reversible, hypothetical reaction
   Chloramphenicol [extracellular] <=> Chloramphenicol [cytoplasm]

135. Clonazepam transport, reversible, hypothetical reaction
   Clonazepam [extracellular] <=> Clonazepam [cytoplasm]

136. Nitrosochloramphenicol transport, reversible, hypothetical reaction
   Nitrosochloramphenicol [extracellular] <=> Nitrosochloramphenicol [cytoplasm]

137. Nitrazepam transport, reversible, hypothetical reaction
   Nitrazepam, Benzalin, Neozepam [extracellular] <=> Nitrazepam, Benzalin, Neozepam [cytoplasm]

138. Copper transport via ABC system, EC 3.6.3.4
   ATP [cytoplasm] + Cu2+ [extracellular] + H2O [cytoplasm] => ADP [cytoplasm] + Cu2+ [cytoplasm] + H+ [cytoplasm] + phosphate [cytoplasm]
   Genes: 405566.17.peg.2087 or 405566.17.peg.2249 or 405566.17.peg.2210

139. Copper export via ATPase, EC 3.6.3, 3.6.3.4
   ATP [cytoplasm] + Cu2+ [cytoplasm] + H2O [cytoplasm] => ADP [cytoplasm] + Cu2+ [extracellular] + H+ [cytoplasm] + phosphate [cytoplasm]
   Genes: 405566.17.peg.2087 or 405566.17.peg.2249 or 405566.17.peg.2210

140. Folate Transport by ABCa11
   ATP [cytoplasm] + Folate [cytoplasm] + H2O [cytoplasm] => ADP [cytoplasm] + Folate [extracellular] + H+ [cytoplasm] + phosphate [cytoplasm]
   Genes: 405566.6.352_27.peg or 405566.6.353_27.peg or 405566.6.354_26.peg or 405566.6.427_25.peg

141. Folate Transport via Proton Symport
   Folate [extracellular] + H+ [extracellular] <=> Folate [cytoplasm] + H+ [cytoplasm]

142. Folate secretion
   Folate [cytoplasm] => Folate [extracellular]

143. Transport of L-Histidine by Y+ Transporter
   L-histidine [cytoplasm] <=> L-histidine [extracellular]
   Genes: 405566.6.2159_16.peg or 405566.6.995_16.peg

144. L histidine transport in via proton symport
   H+ [extracellular] + L-histidine [extracellular] => H+ [cytoplasm] + L-histidine [cytoplasm]